Flavonoid, isoflavonoid, and polyphenol metabolism in Streptococcus mutans TCI 399
Subsystem of AGORA2 Streptococcus mutans TCI 399, a genome-scale metabolic model of Streptococcus mutans TCI 399, version 2.01. It holds 15 reactions and 13 genes.

reaction | equation | compartment | EC | gene rule | PMID
AMZMT: S-Adenosyl-L-methionine:zymosterol C-methyltransferase | S-Adenosyl-L-methionine + zymosterol <-> S-Adenosyl-L-homocysteine + Fecosterol + H+ | cytosol | - | WP_002263663.1 or K3W_RS0104220 | -
CARTNLMT: S-Adenosyl-L-methionine: Cycloartenol Methyltransferase | S-Adenosyl-L-methionine + Cycloartenol <-> 24-Methylenecycloartanol + S-Adenosyl-L-homocysteine + H+ | cytosol | - | WP_002263663.1 or K3W_RS0104220 | -
HCCOAHCLT: hydroxycinnamoyl-CoA:anthocyanidin 3,5-diglucoside 5-O-glucoside-6-O-hydroxycinnamoyltransferase | Caffeoyl-CoA + Pelargonidin 3,5-di-beta-D-glucoside <-> CoA + H+ + Pelargonidin 3-glucoside 5-caffeoylglucoside | cytosol | - | K3W_RS0107360 | -
HCCOAHCMLT: hydroxycinnamoyl-CoA:anthocyanidin 3,5-diglucoside 5-O-glucoside-6-O-hydroxycinnamoyltransferase | Caffeoyl-CoA + Delphinidin 3,5-diglucoside <-> CoA + Delphinidin 3-glucoside 5-caffoyl-glucoside + H+ | cytosol | - | K3W_RS0107360 | -
HCCOAHCT: hydroxycinnamoyl-CoA:anthocyanidin 3,5-diglucoside 5-O-glucoside-6-O-hydroxycinnamoyltransferase | 4-coumaroyl-CoA(4-) + Pelargonidin 3,5-di-beta-D-glucoside <-> Pelargonidin 3-O-beta-D-glucoside 5-O-(6-coumaroyl-beta-D-glucoside) + CoA | cytosol | - | K3W_RS0107360 | -
HCLCOAHCT: hydroxycinnamoyl-CoA:anthocyanidin 3,5-diglucoside 5-O-glucoside-6-O-hydroxycinnamoyltransferase | 4-coumaroyl-CoA(4-) + Delphinidin 3,5-diglucoside <-> Delphinidin 3-O-beta-D-glucoside 5-O-(6-coumaroyl-beta-D-glucoside) + CoA | cytosol | - | K3W_RS0107360 | -
HCMLCOAHCLT: hydroxycinnamoyl-CoA:anthocyanidin 3,5-diglucoside 5-O-glucoside-6-O-hydroxycinnamoyltransferase | Caffeoyl-CoA + Cyanin <-> Cyanidin 3-glucoside 5-caffeoylglucoside + CoA + H+ | cytosol | - | K3W_RS0107360 | -
HCMLCOAHCT: hydroxycinnamoyl-CoA:anthocyanidin 3,5-diglucoside 5-O-glucoside-6-O-hydroxycinnamoyltransferase | 4-coumaroyl-CoA(4-) + Cyanin <-> Cyanidin 3-O-beta-D-glucoside 5-O-(6-coumaroyl-beta-D-glucoside) + CoA | cytosol | - | K3W_RS0107360 | -
MNDLTOR: (R)-mandelate:NAD+ 2-oxidoreductase | NAD+ + (R)-Mandelate <-> Benzoylformate + H+ + NADH | cytosol | - | I6L88_RS04405 [WP_002263802.1] or K3W_RS0104415 | -
RCTRNLOR: (R)-(+)-Citronellal:NAD+ Oxidoreductase | H2O + NAD+ + (R)-(+)-Citronellal <-> Citronellate + 2 H+ + NADH | cytosol | - | I6L88_RS04405 [WP_002263802.1] or K3W_RS0104415 | -
SCTRNLOR: (S)-(-)-Citronellal:NAD+ Oxidoreductase | H2O + NAD+ + (S)-3,7-Dimethyloct-6-enal <-> Citronellate + 2 H+ + NADH | cytosol | - | I6L88_RS04405 [WP_002263802.1] or K3W_RS0104415 | -
TMCOR: thiomorpholine-3-carboxylate:NADP+ 5,6-oxidoreductase | NADP+ + Thiomorpholine 3-carboxylate <-> 3,4-Dehydrothiomorpholine-3-carboxylate + H+ + NADPH | cytosol | - | WP_002262250.1 or WP_002262026.1 or I6L88_RS09460 [WP_002263481.1] or I6L88_RS03975 [WP_002262251.1] | -
TMRPNCOR: thiomorpholine-3-carboxylate:NAD+ 5,6-oxidoreductase | NAD+ + Thiomorpholine 3-carboxylate <-> 3,4-Dehydrothiomorpholine-3-carboxylate + H+ + NADH | cytosol | - | I6L88_RS03975 [WP_002262251.1] or I6L88_RS09460 [WP_002263481.1] or WP_002262026.1 or WP_002262250.1 | -
VXNTHNNI: violaxanthin-neoxanthin isomerase (epoxide-opening) | Violaxanthin <-> Neoxanthin | cytosol | - | WP_019322056.1 or I6L88_RS03910 [WP_002262236.1] or K3W_RS0102670 or WP_002263410.1 | -
VXTHNNXI: violaxanthin-neoxanthin isomerase (epoxide-opening) | 9-cis-Neoxanthin <-> 9-cis-Violaxanthin | cytosol | - | WP_019322056.1 or I6L88_RS03910 [WP_002262236.1] or WP_002263410.1 or K3W_RS0102670 | -